AGORA2 Enterococcus faecalis UAA905: Ubiquinone and other terpenoid-quinone biosynthesis
Organism: Enterococcus faecalis UAA905
24 reactions and 11 genes.

1. Chorismate pyruvate lyase (CHRPL), EC 4.1.3.40
   chorismate → 4-hydroxybenzoate + Pyruvate  (cytosol)
   MetaNetX MNXR1161

2. Hydroxybenzoate octaprenyltransferase (HBZOPT), EC 2.5.1.39
   4-hydroxybenzoate + all-trans-Octaprenyl diphosphate → 3-Octaprenyl-4-hydroxybenzoate + Diphosphate  (cytosol)
   MetaNetX MNXR55621

3. Octaprenyl-hydroxybenzoate decarboxylase (OPHBDC), EC 4.1.1.-
   3-Octaprenyl-4-hydroxybenzoate + H+ → 2-Octaprenylphenol + CO2  (cytosol)
   MetaNetX MNXR3978

4. 2-Octaprenylphenol hydroxylase (anaerobic) (OPHHX3)
   2-Octaprenylphenol + 2 ATP + 3 H2O + NAD+ → 2-Octaprenyl-6-hydroxyphenol + 2 ADP + 3 H+ + NADH + 2 phosphate  (cytosol)
   MetaNetX MNXR3981

5. 2-octaprenyl-6-hydroxyphenol methylase (OHPHM), EC 2.1.1.222, 2.1.1.64
   2-Octaprenyl-6-hydroxyphenol + S-Adenosyl-L-methionine → 2-Octaprenyl-6-methoxyphenol + S-Adenosyl-L-homocysteine + H+  (cytosol)
   MetaNetX MNXR3953

6. 2-octaprenyl-6-methoxyphenol hydroxylase (anaerobic) (OMPHHX3), EC 1.14.13.-
   2-Octaprenyl-6-methoxyphenol + 2 ATP + 3 H2O + NAD+ → 2-Octaprenyl-6-methoxy-1,4-benzoquinol + 2 ADP + 3 H+ + NADH + 2 phosphate  (cytosol)

7. 2-Octaprenyl-6-methoxy-benzoquinol methylase (OMBZLM), EC 2.1.1.201
   2-Octaprenyl-6-methoxy-1,4-benzoquinol + S-Adenosyl-L-methionine → 2-Octaprenyl-3-methyl-6-methoxy- 1,4-benzoquinol + S-Adenosyl-L-homocysteine + H+  (cytosol)
   MetaNetX MNXR69584

8. 2-Octaprenyl-3-methyl-6-methoxy-1,4-benzoquinol hydroxylase (anaerobic) (OMMBLHX3), EC 1.14.13.-
   2-Octaprenyl-3-methyl-6-methoxy- 1,4-benzoquinol + 2 ATP + 3 H2O + NAD+ → 2-Octaprenyl-3-methyl-5-hydroxy-6-methoxy-1,4-benzoquinol + 2 ADP + 3 H+ + NADH + 2 phosphate  (cytosol)
   MetaNetX MNXR69587

9. 3-Dimethylubiquinonol 3-methyltransferase (DMQMT), EC 2.1.1.64
   2-Octaprenyl-3-methyl-5-hydroxy-6-methoxy-1,4-benzoquinol + S-Adenosyl-L-methionine → S-Adenosyl-L-homocysteine + H+ + Ubiquinol-8  (cytosol)
   MetaNetX MNXR1632

10. S-adenosylmethione,2-demthylmenaquinone methyltransferase (menaquinone 7) (AMMQT72)
   S-Adenosyl-L-homocysteine + Menaquinol 7 + NADP+ → 2-Demethylmenaquinone 7 + S-Adenosyl-L-methionine + NADPH  (cytosol)
   MetaNetX MNXR93929

11. 1,4-dihydroxy-2-naphthoate polyprenyltransferase (DHNAOT7), EC 2.5.1.74
   2-Demethylmenaquinone 7 + CO2 + NADH + Diphosphate → 1,4-Dihydroxy-2-naphthoate + all-trans-Heptaprenyl diphosphate + NAD+  (cytosol)
   MetaNetX MNXR79883

12. 1,4-dihydroxy-2-naphthoate octaprenyltransferase (DHNAOT)
   1,4-Dihydroxy-2-naphthoate + all-trans-Octaprenyl diphosphate → 2-Demethylmenaquinone 8 + CO2 + H+ + Diphosphate  (cytosol)
   Genes: 1157374.3.1818.peg or 1157374.3.2660.peg

13. S-adenosylmethione:2-demthylmenaquinone methyltransferase (menaquinone 8) (AMMQT8r)
   2-Demethylmenaquinone 8 + S-Adenosyl-L-methionine ⇌ S-Adenosyl-L-homocysteine + H+ + Menaquinone 8  (cytosol)
   MetaNetX MNXR68360

14. 1,4-dihydroxy-2-naphthoate octaprenyltransferase (DHNAOT4), EC 2.5.1.74
   1,4-Dihydroxy-2-naphthoate + H+ + all-trans-Octaprenyl diphosphate → 2-Demethylmenaquinol 8 + CO2 + Diphosphate  (cytosol)
   MetaNetX MNXR55224

15. S-adenosylmethione:2-demthylmenaquinole methyltransferase (menaquinone 8) (AMMQLT8), EC 2.1.1.163
   2-Demethylmenaquinol 8 + S-Adenosyl-L-methionine → S-Adenosyl-L-homocysteine + H+ + Menaquinol 8  (cytosol)
   MetaNetX MNXR710

16. 2 succinyl 6 hydroxy 2 4 cyclohexadiene 1 carboxylate synthase (2S6HCC), EC 4.2.99.20, 2.2.1.9
   2-Oxoglutarate + H+ + Isochorismate ⇌ 2-Succinyl-6-hydroxy-2,4-cyclohexadiene-1-carboxylate + CO2 + Pyruvate  (cytosol)
   MetaNetX MNXR27537

17. O-succinylbenzoate-CoA synthase (SUCBZS), EC 4.2.1.-
   2-Succinyl-6-hydroxy-2,4-cyclohexadiene-1-carboxylate → H2O + o-Succinylbenzoate  (cytosol)
   Genes: 1157374.3.387.peg or 1157374.3.648.peg
   MetaNetX MNXR4945

18. o-succinylbenzoate-CoA ligase (SUCBZL), EC 6.2.1.26
   ATP + CoA + o-Succinylbenzoate → AMP + Diphosphate + O-Succinylbenzoyl-CoA  (cytosol)
   Genes: 1157374.3.383.peg
   MetaNetX MNXR4944

19. 1,4-dihydroxy-2-naphthoyl-CoA synthase (DHNAS)
   H+ + O-Succinylbenzoyl-CoA → 1,4-Dihydroxy-2-naphthoyl-CoA + H2O  (cytosol)
   Genes: SCO_RS05220

20. 1,4-dihydroxy-2-naphthoyl-CoA hydrolase (NCOAH)
   1,4-Dihydroxy-2-naphthoyl-CoA + H2O → CoA + 1,4-Dihydroxy-2-naphthoate + H+  (cytosol)
   Genes: 1157374.3.381.peg

21. naphthoate synthase (NPHS), EC 4.1.3.36
   O-Succinylbenzoyl-CoA → CoA + 1,4-Dihydroxy-2-naphthoate  (cytosol)
   Genes: 1157374.3.382.peg
   MetaNetX MNXR3857

22. isochorismate synthase (ICHORS), EC 5.4.99.6
   chorismate ⇌ Isochorismate  (cytosol)
   Genes: 1157374.3.384.peg
   MetaNetX MNXR3070

23. 2-succinyl-5-enolpyruvyl-6-hydroxy-3-cyclohexene-1-carboxylic-acid synthase (SEPHCHS), EC 2.2.1.9
   2-Oxoglutarate + H+ + Isochorismate → 2-Succinyl-5-enolpyruvyl-6-hydroxy-3-cyclohexene-1-carboxylate + CO2  (cytosol)
   Genes: 1157374.3.385.peg
   MetaNetX MNXR57284

24. 2-succinyl-6-hydroxy-2,4-cyclohexadiene-1-carboxylate synthase (SHCHCS3), EC 4.2.99.20
   2-Succinyl-5-enolpyruvyl-6-hydroxy-3-cyclohexene-1-carboxylate → 2-Succinyl-6-hydroxy-2,4-cyclohexadiene-1-carboxylate + Pyruvate  (cytosol)
   Genes: 1157374.3.386.peg
   MetaNetX MNXR57288